One subsystem of AGORA2 Pseudomonas aeruginosa 19BR, a genome-scale metabolic model of Pseudomonas aeruginosa 19BR, version 2.01: 7 reactions and 16 genes.
Reactions are grouped by the subsystem they have in other AGORA2 strains.

reaction | equation | compartment | EC | gene rule | PMID
Beta-Carotene Dioxygenase | beta-carotene + O2 -> 2 All-trans-Retinal | cytoplasm | 1.13.11.63, 1.14.99.36 | IAI_RS0103920 | -
Retinal Dehydrogenase | H2O + NAD+ + All-trans-Retinal -> 2 H+ + NADH + all-trans-retinoate | cytoplasm | 1.2.1.36 | IAI_RS0123240 | -
Retinol Dehydrogenase (All-Trans) | NAD+ + All-trans-Retinol <-> H+ + NADH + All-trans-Retinal | cytoplasm | 1.1.1.1, 1.1.1.105 | IAI_RS0105985 or IAI_RS0111045 or WP_003118209.1 or WP_009876076.1 or IAI_RS0112185 or IAI_RS0111655 or IAI_RS0107445 or IAI_RS0130945 or IAI_RS0129700 or WP_003113628.1 or IAI_RS0110425 | -
Retinol Isomerase (11-Cis) | All-trans-Retinol <-> 11-cis-retinol | cytoplasm | 5.2.1.7 | WP_003100513.1 | -
Long-Chain-Alcohol O-Fatty-Acyltransferase | Palmitoyl-CoA (n-C16:0CoA) + 11-cis-retinol <-> 11-Cis-Retinyl-Palmitate + CoA | cytoplasm | 2.3.1.75, 2.3.1.76, 2.3.1.135 | WP_003114221.1 or IAI_RS0104345 | -
Acyl-CoA:retinol O-acyltransferase | Acyl coenzyme A + All-trans-Retinol <-> Retinyl Ester + CoA + H+ | cytoplasm | - | IAI_RS0104345 or WP_003114221.1 | -
retinal:NAD+ oxidoreductase | 9-cis-Retinal + H2O + NAD+ <-> 9-cis-retinoate + 2 H+ + NADH | cytoplasm | - | IAI_RS0123240 | -

Genes: IAI_RS0103920, WP_003114221.1, IAI_RS0104345, IAI_RS0123240, IAI_RS0105985, IAI_RS0111045, WP_003118209.1, WP_009876076.1, IAI_RS0112185, IAI_RS0111655, IAI_RS0107445, IAI_RS0130945, IAI_RS0129700, WP_003113628.1, IAI_RS0110425, WP_003100513.1

Subsystem: Vitamin A metabolism